Path2Models BMID000000142595: Pyruvate metabolism
Organism: Streptococcus dysgalactiae subsp. equisimilis (strain ATCC 12394 / D166B)
29 reactions and 28 genes.
The model assigns no subsystems; reactions are grouped by the KEGG pathway of their KEGG reaction, so a group may be only a fragment of its pathway. Arrows are two-way because the pipeline did not curate directions.

1. Acetyl-CoA:acetyl-CoA C-acetyltransferase, EC 2.3.1.16, 2.3.1.9
   CoA + acetoacetyl-CoA(4-) <-> 2 acetyl-CoA(4-)  (intracellular)
   Genes: SDE12394_08505

2. acetyl-CoA:enzyme N6-(dihydrolipoyl)lysine S-acetyltransferase, EC 2.3.1.12
   dihydrolipoylprotein + acetyl-CoA(4-) <-> CoA + [Dihydrolipoyllysine-residue acetyltransferase] S-acetyldihydrolipoyllysine  (intracellular)
   Genes: SDE12394_06530 or SDE12394_06520 or SDE12394_06535 or SDE12394_06540

3. R03270, EC 1.2.4.1
   H(+) + [Dihydrolipoyllysine-residue acetyltransferase] S-acetyldihydrolipoyllysine + Thiamine diphosphate <-> 2-Hydroxyethyl-ThPP + Enzyme N6-(lipoyl)lysine  (intracellular)
   Genes: SDE12394_06535 or SDE12394_06540 or SDE12394_06520 or SDE12394_06530

4. pyruvate:thiamin diphosphate acetaldehydetransferase (decarboxylating), EC 1.2.4.1, 2.2.1.6, 4.1.1.1
   H(+) + H(+) + pyruvate + Thiamine diphosphate <-> CO(2) + 2-Hydroxyethyl-ThPP  (intracellular)
   Genes: SDE12394_06535 or SDE12394_06540 or SDE12394_06520 or SDE12394_06530

5. phosphate:oxaloacetate carboxy-lyase (adding phosphate;phosphoenolpyruvate-forming), EC 4.1.1.31
   H(+) + oxaloacetate + phosphate <-> CO(2) + H2O + phosphoenolpyruvate  (intracellular)
   Genes: SDE12394_03325

6. oxaloacetate carboxy-lyase (pyruvate-forming), EC 1.1.1.38, 1.1.1.40, 4.1.1.-, 4.1.1.3
   H(+) + oxaloacetate <-> CO(2) + pyruvate  (intracellular)
   Genes: SDE12394_05490 or SDE12394_05525 or SDE12394_05575

7. (S)-malate:NAD+ oxidoreductase (decarboxylating), EC 1.1.1.38, 1.1.1.39, 1.1.1.40, 4.1.1.3
   NAD(+) + (S)-malate <-> NADH(2-) + CO(2) + pyruvate  (intracellular)
   Genes: SDE12394_04930

8. pyruvate:ferredoxin 2-oxidoreductase (CoA-acetylating), EC 1.2.7.-, 1.2.7.1
   H(+) + CO(2) + reduced ferredoxin + acetyl-CoA(4-) <-> CoA + oxidized ferredoxin + pyruvate  (intracellular)
   Genes: SDE12394_00710 or SDE12394_06520 or SDE12394_06530 or SDE12394_06535 or SDE12394_06540 or SDE12394_09405 or SDE12394_10005 or SDE12394_09935

9. (S)-Lactate:NAD+ oxidoreductase, EC 1.1.1.27
   H(+) + NADH(2-) + pyruvate <-> (S)-lactate + NAD(+)  (intracellular)
   Genes: SDE12394_05135

10. (S)-Lactate:ferricytochrome-c 2-oxidoreductase, EC 1.1.2.3
   2 H(+) + pyruvate + 2 ferrocytochrome c <-> (S)-lactate + 2 ferricytochrome c  (intracellular)
   Genes: SDE12394_05135

11. (S)-Lactate:oxaloacetate oxidoreductase, EC 1.1.99.7
   pyruvate + (S)-malate <-> (S)-lactate + oxaloacetate  (intracellular)
   Genes: SDE12394_05135

12. ATP:oxaloacetate carboxy-lyase (transphosphorylating;phosphoenolpyruvate-forming), EC 4.1.1.49
   CO(2) + ADP + phosphoenolpyruvate <-> ATP + oxaloacetate  (intracellular)
   Genes: SDE12394_03325

13. GTP:oxaloacetate carboxy-lyase (adding GTP;phosphoenolpyruvate-forming), EC 4.1.1.32
   H(+) + oxaloacetate + GTP <-> CO(2) + GDP(2-) + phosphoenolpyruvate  (intracellular)
   Genes: SDE12394_03325

14. ITP:oxaloacetate carboxy-lyase (adding ITP; phosphoenolpyruvate-forming), EC 4.1.1.32, 4.1.1.49
   H(+) + CO(2) + phosphoenolpyruvate + IDP <-> ITP(3-) + oxaloacetate  (intracellular)
   Genes: SDE12394_03325

15. Pyruvate:carbon-dioxide ligase (ADP-forming), EC 6.4.1.1
   pyruvate + ATP + bicarbonate <-> H(+) + oxaloacetate + ADP + phosphate  (intracellular)
   Genes: SDE12394_05490 or SDE12394_05525 or SDE12394_05575

16. ATP:pyruvate 2-O-phosphotransferase, EC 2.7.1.40
   pyruvate + ATP <-> H(+) + ADP + phosphoenolpyruvate  (intracellular)
   Genes: SDE12394_06080 or SDE12394_06415

17. ATP:pyruvate,phosphate phosphotransferase, EC 2.7.9.1
   pyruvate + ATP + phosphate <-> H(+) + diphosphate(3-) + AMP + phosphoenolpyruvate  (intracellular)
   Genes: SDE12394_09095

18. NTP:pyruvate O2-phosphotransferase, EC 2.7.1.40
   pyruvate + ribonucleoside triphosphate <-> ribonucleoside diphosphate + phosphoenolpyruvate  (intracellular)
   Genes: SDE12394_06080

19. ATP:pyruvate,water phosphotransferase, EC 2.7.9.2
   H2O + pyruvate + ATP <-> 2 H(+) + AMP + phosphoenolpyruvate + phosphate  (intracellular)
   Genes: SDE12394_06080

20. diphosphate:acetate phosphotransferase, EC 2.7.2.12
   acetyl phosphate(2-) + phosphate <-> diphosphate(3-) + acetate  (intracellular)
   Genes: SDE12394_00545

21. ATP:acetate phosphotransferase, EC 2.7.2.1, 2.7.2.15
   acetyl phosphate(2-) + ADP <-> acetate + ATP  (intracellular)
   Genes: SDE12394_00545

22. Acetyl phosphate phosphohydrolase, EC 3.6.1.7
   H2O + acetyl phosphate(2-) <-> H(+) + acetate + phosphate  (intracellular)
   Genes: SDE12394_01950

23. enzyme N6-(dihydrolipoyl)lysine:NAD+ oxidoreductase, EC 1.8.1.4
   H(+) + NADH(2-) + Enzyme N6-(lipoyl)lysine <-> dihydrolipoylprotein + NAD(+)  (intracellular)
   Genes: SDE12394_06520 or SDE12394_06530 or SDE12394_06535 or SDE12394_06540

24. acetaldehyde:NAD+ oxidoreductase (CoA-acetylating), EC 1.2.1.10
   H(+) + NADH(2-) + acetyl-CoA(4-) <-> CoA + acetaldehyde + NAD(+)  (intracellular)
   Genes: SDE12394_00225

25. (R)-Lactate:NAD+ oxidoreductase, EC 1.1.1.28
   H(+) + NADH(2-) + pyruvate <-> (R)-lactate + NAD(+)  (intracellular)
   Genes: SDE12394_05595

26. Acetyl-CoA:formate C-acetyltransferase, EC 1.97.1.4, 2.3.1.54
   CoA + pyruvate <-> acetyl-CoA(4-) + formate  (intracellular)
   Genes: SDE12394_00710 or SDE12394_09405 or SDE12394_10005 or SDE12394_06520 or SDE12394_06530 or SDE12394_06535 or SDE12394_06540

27. acetyl-CoA:phosphate acetyltransferase, EC 2.3.1.8
   CoA + acetyl phosphate(2-) <-> acetyl-CoA(4-) + phosphate  (intracellular)
   Genes: SDE12394_05020

28. Acetyl-CoA:carbon-dioxide ligase (ADP-forming), EC 6.4.1.2
   H(+) + malonyl-CoA(5-) + ADP + phosphate <-> acetyl-CoA(4-) + ATP + bicarbonate  (intracellular)
   Genes: SDE12394_08955 or SDE12394_08960 or SDE12394_08965 or SDE12394_08975

29. (R)-S-Lactoylglutathione methylglyoxal-lyase (isomerizing), EC 4.4.1.5
   methylglyoxal + glutathione <-> (R)-S-lactoylglutathionate(1-)  (intracellular)
   Genes: SDE12394_02735